A KEGG organism pathway
Organism: Methanosarcina mazei Tuc01 (Prokaryotes > Archaea > Methanobacteriota > Methanosarcina)
The steps and any description are KEGG's general ones. This genome's genes are matched to them by orthology.
Only part of this genome's gene assignments is listed here.

Reaction sequence 1
Step 1: 2-Oxoglutarate + Acetyl-CoA => (R)-2-Hydroxybutane-1,2,4-tricarboxylate. Acetyl-CoA + H2O + 2-Oxoglutarate <=> (R)-2-Hydroxybutane-1,2,4-tricarboxylate + CoA (R00271, EC 2.3.3.14). Catalysed by methanogen homocitrate synthase: MmTuc01_2834.
Step 2: (R)-2-Hydroxybutane-1,2,4-tricarboxylate => (Z)-But-1-ene-1,2,4-tricarboxylate. (R)-2-Hydroxybutane-1,2,4-tricarboxylate <=> (Z)-But-1-ene-1,2,4-tricarboxylate + H2O (R03444, EC 4.2.1.114). Catalysed by methanogen homoaconitase large subunit: MmTuc01_0417; methanogen homoaconitase small subunit: MmTuc01_0660.
Step 3: (Z)-But-1-ene-1,2,4-tricarboxylate => Homoisocitrate. Homoisocitrate <=> (Z)-But-1-ene-1,2,4-tricarboxylate + H2O (R04371, EC 4.2.1.114). Catalysed by methanogen homoaconitase large subunit: MmTuc01_0417; methanogen homoaconitase small subunit: MmTuc01_0660.
Alternative to steps 2-3: (R)-2-Hydroxybutane-1,2,4-tricarboxylate <=> Homoisocitrate (R09720, EC 4.2.1.114). Catalysed by methanogen homoaconitase large subunit: MmTuc01_0417; methanogen homoaconitase small subunit: MmTuc01_0660.
Step 4: Homoisocitrate => 2-Oxoadipate. Homoisocitrate + NAD+ <=> 2-Oxoadipate + CO2 + NADH + H+ (R01934, EC 1.1.1.87). Catalysed by methanogen homoisocitrate dehydrogenase: MmTuc01_0657.
Step 5: 2-Oxoadipate + Acetyl-CoA => (R)-(Homo)2-citrate. 2-Oxoadipate + Acetyl-CoA + H2O <=> (R)-(Homo)2-citrate + CoA (R08331, EC 2.3.3.-). Catalysed by methanogen homocitrate synthase: MmTuc01_2834.
Step 6: (R)-(Homo)2-citrate => cis-(Homo)2-aconitate. (R)-(Homo)2-citrate <=> cis-(Homo)2-aconitate + H2O (R10392, EC 4.2.1.114). Catalysed by methanogen homoaconitase large subunit: MmTuc01_0417; methanogen homoaconitase small subunit: MmTuc01_0660.
Step 7: cis-(Homo)2-aconitate => (-)-threo-Iso(homo)2-citrate. cis-(Homo)2-aconitate + H2O <=> (-)-threo-Iso(homo)2-citrate (R10393, EC 4.2.1.114). Catalysed by methanogen homoaconitase large subunit: MmTuc01_0417; methanogen homoaconitase small subunit: MmTuc01_0660.
Alternative to steps 6-7: (R)-(Homo)2-citrate <=> (-)-threo-Iso(homo)2-citrate (R10391, EC 4.2.1.114). Catalysed by methanogen homoaconitase large subunit: MmTuc01_0417; methanogen homoaconitase small subunit: MmTuc01_0660.
Step 8: (-)-threo-Iso(homo)2-citrate => 2-Oxopimelate. (-)-threo-Iso(homo)2-citrate + NAD+ <=> 2-Oxopimelate + CO2 + NADH + H+ (R08214, EC 1.1.1.-). Catalysed by methanogen homoisocitrate dehydrogenase: MmTuc01_0657.
Step 9: 2-Oxopimelate + Acetyl-CoA => (R)-(Homo)3-citrate. 2-Oxopimelate + Acetyl-CoA + H2O <=> (R)-(Homo)3-citrate + CoA (R08332, EC 2.3.3.-). Catalysed by methanogen homocitrate synthase: MmTuc01_2834.
Step 10: (R)-(Homo)3-citrate => cis-(Homo)3-aconitate. (R)-(Homo)3-citrate <=> cis-(Homo)3-aconitate + H2O (R10395, EC 4.2.1.114). Catalysed by methanogen homoaconitase large subunit: MmTuc01_0417; methanogen homoaconitase small subunit: MmTuc01_0660.
Step 11: cis-(Homo)3-aconitate => (-)-threo-Iso(homo)3-citrate. cis-(Homo)3-aconitate + H2O <=> (-)-threo-Iso(homo)3-citrate (R10396, EC 4.2.1.114). Catalysed by methanogen homoaconitase large subunit: MmTuc01_0417; methanogen homoaconitase small subunit: MmTuc01_0660.
Alternative to steps 10-11: (R)-(Homo)3-citrate <=> (-)-threo-Iso(homo)3-citrate (R10394, EC 4.2.1.114). Catalysed by methanogen homoaconitase large subunit: MmTuc01_0417; methanogen homoaconitase small subunit: MmTuc01_0660.
Step 12: (-)-threo-Iso(homo)3-citrate => 2-Oxosuberate. (-)-threo-Iso(homo)3-citrate + NAD+ <=> 2-Oxosuberate + CO2 + NADH + H+ (R08215, EC 1.1.1.-). Catalysed by methanogen homoisocitrate dehydrogenase: MmTuc01_0657.

Reaction sequence 2
Step 1: Pyruvate => (S)-2-Acetolactate. (S)-2-Acetolactate + CO2 <=> 2 Pyruvate (R00226, EC 2.2.1.6). Catalysed by acetolactate synthase I/II/III large subunit: MmTuc01_0683, MmTuc01_2390, MmTuc01_2903; acetolactate synthase I/III small subunit: MmTuc01_0682.
Step 2: (S)-2-Acetolactate <=> 3-Hydroxy-3-methyl-2-oxobutanoic acid (R05071, EC 1.1.1.86). Catalysed by ketol-acid reductoisomerase: MmTuc01_0681.
Step 3: 3-Hydroxy-3-methyl-2-oxobutanoic acid => (R)-2,3-Dihydroxy-3-methylbutanoate. (R)-2,3-Dihydroxy-3-methylbutanoate + NADP+ <=> 3-Hydroxy-3-methyl-2-oxobutanoic acid + NADPH + H+ (R04440, EC 1.1.1.86). Catalysed by ketol-acid reductoisomerase: MmTuc01_0681.
Alternative to steps 2-3: (S)-2-Acetolactate => (R)-2,3-Dihydroxy-3-methylbutanoate. (R)-2,3-Dihydroxy-3-methylbutanoate + NADP+ <=> (S)-2-Acetolactate + NADPH + H+ (R04439, EC 1.1.1.86). Catalysed by ketol-acid reductoisomerase: MmTuc01_0681.
Step 4: (R)-2,3-Dihydroxy-3-methylbutanoate => 3-Methyl-2-oxobutanoic acid. (R)-2,3-Dihydroxy-3-methylbutanoate <=> 3-Methyl-2-oxobutanoic acid + H2O (R04441, EC 4.2.1.9). Catalysed by dihydroxy-acid dehydratase: MmTuc01_0266.
Step 5: 3-Methyl-2-oxobutanoic acid <=> L-Valine. L-Valine + 2-Oxoglutarate <=> 3-Methyl-2-oxobutanoic acid + L-Glutamate (R01214, EC 2.6.1.42). Catalysed by branched-chain amino acid aminotransferase: MmTuc01_1072.
Step 6: New starting compound: 2-Oxobutanoate => (S)-2-Aceto-2-hydroxybutanoate. Pyruvate + 2-Oxobutanoate <=> (S)-2-Aceto-2-hydroxybutanoate + CO2 (R08648, EC 2.2.1.6). Catalysed by acetolactate synthase I/II/III large subunit: MmTuc01_0683, MmTuc01_2390, MmTuc01_2903; acetolactate synthase I/III small subunit: MmTuc01_0682.
Step 7: (S)-2-Aceto-2-hydroxybutanoate <=> (R)-3-Hydroxy-3-methyl-2-oxopentanoate (R05069, EC 1.1.1.86). Catalysed by ketol-acid reductoisomerase: MmTuc01_0681.
Step 8: (R)-3-Hydroxy-3-methyl-2-oxopentanoate => (R)-2,3-Dihydroxy-3-methylpentanoate. (R)-2,3-Dihydroxy-3-methylpentanoate + NADP+ <=> (R)-3-Hydroxy-3-methyl-2-oxopentanoate + NADPH + H+ (R05068, EC 1.1.1.86). Catalysed by ketol-acid reductoisomerase: MmTuc01_0681.
Step 9: (R)-2,3-Dihydroxy-3-methylpentanoate => (S)-3-Methyl-2-oxopentanoic acid. (R)-2,3-Dihydroxy-3-methylpentanoate <=> (S)-3-Methyl-2-oxopentanoic acid + H2O (R05070, EC 4.2.1.9). Catalysed by dihydroxy-acid dehydratase: MmTuc01_0266.
Step 10: (S)-3-Methyl-2-oxopentanoic acid <=> L-Isoleucine. L-Isoleucine + 2-Oxoglutarate <=> (S)-3-Methyl-2-oxopentanoic acid + L-Glutamate (R02199, EC 2.6.1.42). Catalysed by branched-chain amino acid aminotransferase: MmTuc01_1072.

Reaction sequence 3
Step 1: Oxaloacetate + Acetyl-CoA => Citrate. Citrate + CoA <=> Acetyl-CoA + H2O + Oxaloacetate (R00351, EC 2.3.3.1, 2.3.3.3). Catalysed by citrate synthase: MmTuc01_1586; citrate (Re)-synthase: MmTuc01_1028.
Step 2: Citrate => Isocitrate. Citrate <=> cis-Aconitate + H2O (R01325, EC 4.2.1.3). Catalysed by aconitate hydratase: MmTuc01_1587. Then: Isocitrate <=> cis-Aconitate + H2O (R01900, EC 4.2.1.3). Catalysed by aconitate hydratase: MmTuc01_1587. Alternatively: Citrate <=> Isocitrate (R01324, EC 4.2.1.3). Catalysed by aconitate hydratase: MmTuc01_1587.
Step 3: Isocitrate => 2-Oxoglutarate. Isocitrate + NAD+ <=> 2-Oxoglutarate + CO2 + NADH + H+ (R00709, EC 1.1.1.41). Catalysed by isocitrate dehydrogenase (NAD+): MmTuc01_1029.

Reaction sequence 4
Step 1: Pyruvate => (R)-2-Methylmalate. Acetyl-CoA + Pyruvate + H2O <=> (R)-2-Methylmalate + CoA (R07399, EC 2.3.3.21). Catalysed by (R)-citramalate synthase: MmTuc01_0685.
Step 2: (R)-2-Methylmalate => 2-Methylmaleate. (R)-2-Methylmalate <=> 2-Methylmaleate + H2O (R03896, EC 4.2.1.35). Catalysed by 3-isopropylmalate/(R)-2-methylmalate dehydratase large subunit: MmTuc01_2425; 3-isopropylmalate/(R)-2-methylmalate dehydratase small subunit: MmTuc01_1542.
Step 3: 2-Methylmaleate => D-erythro-3-Methylmalate. 2-Methylmaleate + H2O <=> D-erythro-3-Methylmalate (R03898, EC 4.2.1.35). Catalysed by 3-isopropylmalate/(R)-2-methylmalate dehydratase large subunit: MmTuc01_2425; 3-isopropylmalate/(R)-2-methylmalate dehydratase small subunit: MmTuc01_1542.
Step 4: D-erythro-3-Methylmalate => 2-Oxobutanoate. 2-Oxobutanoate + CO2 + NADH + H+ <=> D-erythro-3-Methylmalate + NAD+ (R00994, EC 1.1.1.85). Catalysed by 3-isopropylmalate dehydrogenase: MmTuc01_1541.

Reaction sequence 5
Step 1: 3-Methyl-2-oxobutanoic acid + Acetyl-CoA => alpha-Isopropylmalate. alpha-Isopropylmalate + CoA <=> Acetyl-CoA + 3-Methyl-2-oxobutanoic acid + H2O (R01213, EC 2.3.3.13). Catalysed by 2-isopropylmalate synthase: MmTuc01_1330.
Step 2: alpha-Isopropylmalate => (2R,3S)-3-Isopropylmalate. alpha-Isopropylmalate <=> 2-Isopropylmaleate + H2O (R03968, EC 4.2.1.33). Catalysed by 3-isopropylmalate/(R)-2-methylmalate dehydratase large subunit: MmTuc01_2425; 3-isopropylmalate/(R)-2-methylmalate dehydratase small subunit: MmTuc01_1542. Then: (2R,3S)-3-Isopropylmalate <=> 2-Isopropylmaleate + H2O (R04001, EC 4.2.1.33). Catalysed by 3-isopropylmalate/(R)-2-methylmalate dehydratase large subunit: MmTuc01_2425; 3-isopropylmalate/(R)-2-methylmalate dehydratase small subunit: MmTuc01_1542.
Step 3: (2R,3S)-3-Isopropylmalate => 4-Methyl-2-oxopentanoate. (2R,3S)-3-Isopropylmalate + NAD+ <=> (2S)-2-Isopropyl-3-oxosuccinate + NADH + H+ (R04426, EC 1.1.1.85). Catalysed by 3-isopropylmalate dehydrogenase: MmTuc01_1541. Then: 4-Methyl-2-oxopentanoate + CO2 <=> (2S)-2-Isopropyl-3-oxosuccinate (R01652). Non-enzymatic.

Reaction sequence 6 (genes listed for only part of it)
Step 1: L-Glutamate => N-Acetyl-L-glutamate. Acetyl-CoA + L-Glutamate <=> CoA + N-Acetyl-L-glutamate (R00259, EC 2.3.1.1). Catalysed by amino-acid N-acetyltransferase: MmTuc01_1062, MmTuc01_1578; glutamate N-acetyltransferase / amino-acid N-acetyltransferase: MmTuc01_0489.
Step 2: N-Acetyl-L-glutamate => N-Acetyl-L-glutamate 5-phosphate. ATP + N-Acetyl-L-glutamate <=> ADP + N-Acetyl-L-glutamate 5-phosphate (R02649, EC 2.7.2.8). Catalysed by acetylglutamate kinase: MmTuc01_1260.
Step 3: N-Acetyl-L-glutamate 5-phosphate => N-Acetyl-L-glutamate 5-semialdehyde. N-Acetyl-L-glutamate 5-semialdehyde + Orthophosphate + NADP+ <=> N-Acetyl-L-glutamate 5-phosphate + NADPH + H+ (R03443, EC 1.2.1.38). Catalysed by N-acetyl-gamma-glutamyl-phosphate reductase: MmTuc01_0491.
Step 4: N-Acetyl-L-glutamate 5-semialdehyde => N-Acetylornithine. Reaction R02283.
Step 5: N-Acetylornithine => L-Ornithine. N-Acetylornithine + L-Glutamate <=> L-Ornithine + N-Acetyl-L-glutamate (R02282, EC 2.3.1.35). Catalysed by glutamate N-acetyltransferase / amino-acid N-acetyltransferase: MmTuc01_0489.

Further reactions
L-Aspartate => 4-Phospho-L-aspartate. ATP + L-Aspartate <=> ADP + 4-Phospho-L-aspartate (R00480, EC 2.7.2.4). Catalysed by aspartate kinase: MmTuc01_1476.
4-Phospho-L-aspartate => L-Aspartate 4-semialdehyde. L-Aspartate 4-semialdehyde + Orthophosphate + NADP+ <=> 4-Phospho-L-aspartate + NADPH + H+ (R02291, EC 1.2.1.11). Catalysed by aspartate-semialdehyde dehydrogenase: MmTuc01_1688.
Links 2-Oxoglutarate + L-Phenylalanine and L-Glutamate + Phenylpyruvate. L-Phenylalanine + 2-Oxoglutarate <=> Phenylpyruvate + L-Glutamate (R00694, EC 2.6.1.1). Catalysed by aspartate aminotransferase: MmTuc01_0250, MmTuc01_2420.
Links 2-Oxoglutarate + L-Tyrosine and L-Glutamate + 3-(4-Hydroxyphenyl)pyruvate. L-Tyrosine + 2-Oxoglutarate <=> 3-(4-Hydroxyphenyl)pyruvate + L-Glutamate (R00734, EC 2.6.1.1). Catalysed by aspartate aminotransferase: MmTuc01_0250, MmTuc01_2420.
2-Oxoglutarate => Succinyl-CoA. 2 Reduced ferredoxin + Succinyl-CoA + CO2 + 2 H+ <=> 2 Oxidized ferredoxin + 2-Oxoglutarate + CoA (R01197, EC 1.2.7.11, 1.2.7.3). Catalysed by 2-oxoglutarate/2-oxoacid ferredoxin oxidoreductase subunit alpha: MmTuc01_0428; 2-oxoglutarate/2-oxoacid ferredoxin oxidoreductase subunit beta: MmTuc01_0427.
Homoisocitrate => Oxaloglutarate. Homoisocitrate + NAD+ <=> Oxaloglutarate + NADH + H+ (R04862, EC 1.1.1.87). Catalysed by methanogen homoisocitrate dehydrogenase: MmTuc01_0657.
Oxaloglutarate => 2-Oxoadipate. Oxaloglutarate <=> 2-Oxoadipate + CO2 (R01936, EC 1.1.1.87). Catalysed by methanogen homoisocitrate dehydrogenase: MmTuc01_0657.
Pyruvate => Acetyl-CoA. 2 Reduced ferredoxin + Acetyl-CoA + CO2 + 2 H+ <=> 2 Oxidized ferredoxin + Pyruvate + CoA (R01196, EC 1.2.7.1, 1.2.7.11). Catalysed by pyruvate ferredoxin oxidoreductase alpha subunit: MmTuc01_1387; pyruvate ferredoxin oxidoreductase beta subunit: MmTuc01_1386; pyruvate ferredoxin oxidoreductase delta subunit: MmTuc01_1388; pyruvate ferredoxin oxidoreductase gamma subunit: MmTuc01_1389; 2-oxoglutarate/2-oxoacid ferredoxin oxidoreductase subunit alpha: MmTuc01_0428; 2-oxoglutarate/2-oxoacid ferredoxin oxidoreductase subunit beta: MmTuc01_0427.
(S)-2-Acetolactate => (R)-Acetoin. (S)-2-Acetolactate <=> (R)-Acetoin + CO2 (R02948, EC 4.1.1.5). Catalysed by acetolactate decarboxylase: MmTuc01_0655.
3-Methyl-2-oxobutanoic acid => 2-Methylpropanoyl-CoA. 3-Methyl-2-oxobutanoic acid + CoA + 2 Oxidized ferredoxin <=> 2-Methylpropanoyl-CoA + CO2 + 2 Reduced ferredoxin + H+ (R07160, EC 1.2.7.7). Catalysed by 2-oxoisovalerate ferredoxin oxidoreductase alpha subunit: MmTuc01_3278; 2-oxoisovalerate ferredoxin oxidoreductase beta subunit: MmTuc01_3279; 2-oxoisovalerate ferredoxin oxidoreductase delta subunit: MmTuc01_3277.
2-Oxobutanoate => Propanoyl-CoA. 2 Oxidized ferredoxin + 2-Oxobutanoate + CoA <=> 2 Reduced ferredoxin + Propanoyl-CoA + CO2 + 2 H+ (R01199, EC 1.2.7.1). Catalysed by pyruvate ferredoxin oxidoreductase alpha subunit: MmTuc01_1387; pyruvate ferredoxin oxidoreductase beta subunit: MmTuc01_1386; pyruvate ferredoxin oxidoreductase delta subunit: MmTuc01_1388; pyruvate ferredoxin oxidoreductase gamma subunit: MmTuc01_1389.
2-Oxobutanoate <=> (S)-2-Aminobutanoate. (S)-2-Aminobutanoate + 2-Oxoglutarate <=> 2-Oxobutanoate + L-Glutamate (R10991, EC 2.6.1.42). Catalysed by branched-chain amino acid aminotransferase: MmTuc01_1072.
(S)-3-Methyl-2-oxopentanoic acid => (S)-2-Methylbutanoyl-CoA. (S)-3-Methyl-2-oxopentanoic acid + CoA + 2 Oxidized ferredoxin <=> (S)-2-Methylbutanoyl-CoA + CO2 + 2 Reduced ferredoxin + H+ (R08567, EC 1.2.7.7). Catalysed by 2-oxoisovalerate ferredoxin oxidoreductase alpha subunit: MmTuc01_3278; 2-oxoisovalerate ferredoxin oxidoreductase beta subunit: MmTuc01_3279; 2-oxoisovalerate ferredoxin oxidoreductase delta subunit: MmTuc01_3277.
Oxaloacetate <=> L-Aspartate. L-Aspartate + 2-Oxoglutarate <=> Oxaloacetate + L-Glutamate (R00355, EC 2.6.1.1). Catalysed by aspartate aminotransferase: MmTuc01_0250, MmTuc01_2420.
alpha-Isopropylmalate => (2R,3S)-3-Isopropylmalate. (2R,3S)-3-Isopropylmalate <=> alpha-Isopropylmalate (R10170, EC 4.2.1.33). Catalysed by 3-isopropylmalate/(R)-2-methylmalate dehydratase large subunit: MmTuc01_2425; 3-isopropylmalate/(R)-2-methylmalate dehydratase small subunit: MmTuc01_1542.
(2R,3S)-3-Isopropylmalate => 4-Methyl-2-oxopentanoate. (2R,3S)-3-Isopropylmalate + NAD+ <=> 4-Methyl-2-oxopentanoate + CO2 + NADH + H+ (R10052, EC 1.1.1.85). Catalysed by 3-isopropylmalate dehydrogenase: MmTuc01_1541.
4-Methyl-2-oxopentanoate <=> L-Leucine. L-Leucine + 2-Oxoglutarate <=> 4-Methyl-2-oxopentanoate + L-Glutamate (R01090, EC 2.6.1.42). Catalysed by branched-chain amino acid aminotransferase: MmTuc01_1072.
4-Methyl-2-oxopentanoate => 3-Methylbutanoyl-CoA. 4-Methyl-2-oxopentanoate + CoA + 2 Oxidized ferredoxin <=> 3-Methylbutanoyl-CoA + CO2 + 2 Reduced ferredoxin + H+ (R08566, EC 1.2.7.7). Catalysed by 2-oxoisovalerate ferredoxin oxidoreductase alpha subunit: MmTuc01_3278; 2-oxoisovalerate ferredoxin oxidoreductase beta subunit: MmTuc01_3279; 2-oxoisovalerate ferredoxin oxidoreductase delta subunit: MmTuc01_3277.
2-(2'-Methylthio)ethylmalic acid <=> 3-(2'-Methylthio)ethylmalic acid (R08620, EC 4.2.1.170). Catalysed by 3-isopropylmalate/(R)-2-methylmalate dehydratase large subunit: MmTuc01_2425.
Links 2-Oxo-5-methylthiopentanoic acid and Homomethionine. 2-Oxo-5-methylthiopentanoic acid + L-Amino acid <=> Homomethionine + 2-Oxo acid (R08622, EC 2.6.1.-). Catalysed by branched-chain amino acid aminotransferase: MmTuc01_1072.
2-(3'-Methylthio)propylmalic acid <=> 3-(3'-Methylthio)propylmalic acid (R08624, EC 4.2.1.170). Catalysed by 3-isopropylmalate/(R)-2-methylmalate dehydratase large subunit: MmTuc01_2425.
Links 2-Oxo-6-methylthiohexanoic acid and Dihomomethionine. 2-Oxo-6-methylthiohexanoic acid + L-Amino acid <=> Dihomomethionine + 2-Oxo acid (R08626, EC 2.6.1.-). Catalysed by branched-chain amino acid aminotransferase: MmTuc01_1072.
2-(4'-Methylthio)butylmalic acid <=> 3-(4'-Methylthio)butylmalic acid (R08628, EC 4.2.1.170). Catalysed by 3-isopropylmalate/(R)-2-methylmalate dehydratase large subunit: MmTuc01_2425.
2-(5'-Methylthio)pentylmalic acid <=> 3-(5'-Methylthio)pentylmalic acid (R08634, EC 4.2.1.170). Catalysed by 3-isopropylmalate/(R)-2-methylmalate dehydratase large subunit: MmTuc01_2425.
2-(6'-Methylthio)hexylmalic acid <=> 3-(6'-Methylthio)hexylmalic acid (R08641, EC 4.2.1.170). Catalysed by 3-isopropylmalate/(R)-2-methylmalate dehydratase large subunit: MmTuc01_2425.
2-(7'-Methylthio)heptylmalic acid <=> 3-(7'-Methylthio)heptylmalic acid (R08645, EC 4.2.1.170). Catalysed by 3-isopropylmalate/(R)-2-methylmalate dehydratase large subunit: MmTuc01_2425.

This pathway is 2-Oxocarboxylic acid metabolism - Methanosarcina mazei Tuc01.
KEGG pathway mmaz01210
Class: Pathway map

2-Oxocarboxylic acids, also called 2-oxo acids and alpha-keto acids, are the most elementary set of metabolites that includes pyruvate (2-oxopropanoate), 2-oxobutanoate, oxaloacetate (2-oxosuccinate) and 2-oxoglutarate. This diagram illustrates the architecture of chain extension and modification reaction modules for 2-oxocarboxylic acids. The chain extension module RM001 is a tricarboxylic pathway where acetyl-CoA derived carbon is used to extend the chain length by one. The chain modification modules RM002 (including RM032) and RM033, together with a reductive amination step (RC00006 or RC00036), generate basic and branched-chain amino acids, respectively. The modification module RM030 is used in the biosynthesis of glucosinolates, a class of plant secondary metabolites, for conversion to oxime followed by addition of thio-glucose moiety. Furthermore, the chain extension from 2-oxoadipate to 2-oxosuberate is followed by coenzyme B biosynthesis in methonogenic archaea.

Modules complete in this genome
Valine/isoleucine biosynthesis, pyruvate => valine / 2-oxobutanoate => isoleucine (M00019)
Citrate cycle, first carbon oxidation, oxaloacetate => 2-oxoglutarate (M00010)
Isoleucine biosynthesis, pyruvate => 2-oxobutanoate (M00535)
2-Oxocarboxylic acid chain extension, 2-oxoglutarate => 2-oxoadipate => 2-oxopimelate => 2-oxosuberate (M00608)
Leucine biosynthesis, 2-oxoisovalerate => 2-oxoisocaproate (M00432)
Pyruvate oxidation, pyruvate => acetyl-CoA (M00307)

Related pathways
Citrate cycle (TCA cycle); Arginine biosynthesis; Alanine, aspartate and glutamate metabolism; Glycine, serine and threonine metabolism; Cysteine and methionine metabolism; Valine, leucine and isoleucine biosynthesis; Lysine biosynthesis; Lysine degradation; Pyruvate metabolism; Propanoate metabolism; Methane metabolism
